One subsystem of iNF517 (Lactobacillus_reuteri_MM41A_GEM), a genome-scale metabolic model of Lactococcus cremoris subsp. cremoris MG1363: 7 reactions and 4 genes.
The model file names no subsystems; reactions are grouped by the subsystem or pathway that their identifiers have in BiGG, VMH, KEGG or MetaCyc, so a group may be only a fragment of its pathway.

1. Glycerophosphodiester phosphodiesterase (Glycerophosphocholine), EC 3.1.4.2, 3.1.4.46
   Sn-Glycero-3-phosphocholine + H2O -> Choline + Glycerol 3-phosphate + H+  (cytosol)
   Genes: LLMG_RS11405 or LLMG_RS00415
   Rhea 16061, 16062; KEGG R01030; MetaNetX MNXR100410

2. Glycerol 3 phosphate dehydrogenase  NAD, EC 1.1.1.8, 1.1.1.94
   Dihydroxyacetone phosphate + H+ + NADH <-> Glycerol 3-phosphate + NAD+  (cytosol)
   Genes: LLMG_RS05655
   Rhea 11092, 11093; KEGG R00842; MetaNetX MNXR99876

3. Glycerol 3 phosphate dehydrogenase  menaquinone 7
   Glycerol 3-phosphate + Menaquinone 7 -> Dihydroxyacetone phosphate + Menaquinol 7  (cytosol)
   Genes: LLMG_RS05575
   MetaNetX MNXR99879 Closed in the default model.

4. Glycerophosphodiester phosphodiesterase (Glycerophosphoethanolamine), EC 3.1.4.2, 3.1.4.46
   Sn-Glycero-3-phosphoethanolamine + H2O -> Ethanolamine + Glycerol 3-phosphate + H+  (cytosol)
   Genes: LLMG_RS11405 or LLMG_RS00415
   Rhea 29319, 29320; KEGG R01470; MetaNetX MNXR100411

5. Glycerophosphodiester phosphodiesterase (Glycerophosphoserine), EC 3.1.4.46
   Glycerophosphoserine + H2O -> Glycerol 3-phosphate + H+ + L-Serine  (cytosol)
   Genes: LLMG_RS11405 or LLMG_RS00415
   Rhea 29875, 29876; MetaNetX MNXR100412

6. Glycerophosphodiester phosphodiesterase (Glycerophosphoglycerol), EC 3.1.4.46
   Glycerophosphoglycerol + H2O -> Glycerol 3-phosphate + Glycerol + H+  (cytosol)
   Genes: LLMG_RS11405 or LLMG_RS00415
   MetaNetX MNXR100413

7. Glycerophosphodiester phosphodiesterase (Glycerophosphoinositol), EC 3.1.4.44
   Sn-Glycero-3-phospho-1-inositol + H2O -> Glycerol 3-phosphate + H+ + Myo-Inositol  (cytosol)
   Genes: LLMG_RS11405 or LLMG_RS00415
   Rhea 16501, 16502; KEGG R01193; MetaNetX MNXR100414

Subsystem: Glycerophospholipid metabolism